A KEGG organism pathway
Organism: Bacillus thuringiensis HD-771 (Prokaryotes > Bacteria > Bacilli > Bacillus)
Derived from the reference map by orthology, which does not show that the pathway is active here.

Reaction sequence 1:
1) ADP => dADP. dADP + Thioredoxin disulfide + H2O <=> Thioredoxin + ADP (R02017, EC 1.17.4.1). Catalysed by ribonucleoside-diphosphate reductase alpha chain: BTG_13975; ribonucleoside-diphosphate reductase beta chain: nrdF (BTG_13970).
2) dADP <=> dATP. ATP + dADP <=> ADP + dATP (R01137, EC 2.7.4.6). Catalysed by nucleoside-diphosphate kinase: ndk (BTG_13165).
3) New starting compound: GDP => dGDP. dGDP + Thioredoxin disulfide + H2O <=> GDP + Thioredoxin (R02019, EC 1.17.4.1). Catalysed by ribonucleoside-diphosphate reductase alpha chain: BTG_13975; ribonucleoside-diphosphate reductase beta chain: nrdF.
4) dGDP <=> dGTP. ATP + dGDP <=> ADP + dGTP (R01857, EC 2.7.4.6). Catalysed by nucleoside-diphosphate kinase: ndk.
5) New starting compound: CDP => dCDP. dCDP + Thioredoxin disulfide + H2O <=> Thioredoxin + CDP (R02024, EC 1.17.4.1). Catalysed by ribonucleoside-diphosphate reductase alpha chain: BTG_13975; ribonucleoside-diphosphate reductase beta chain: nrdF.
6) dCDP <=> dCTP. ATP + dCDP <=> ADP + dCTP (R02326, EC 2.7.4.6). Catalysed by nucleoside-diphosphate kinase: ndk.
7) New starting compound: UDP <=> dUDP. dUDP + Thioredoxin disulfide + H2O <=> Thioredoxin + UDP (R02018, EC 1.17.4.1). Catalysed by ribonucleoside-diphosphate reductase alpha chain: BTG_13975; ribonucleoside-diphosphate reductase beta chain: nrdF.
8) dUDP <=> dUTP. ATP + dUDP <=> ADP + dUTP (R02331, EC 2.7.4.6). Catalysed by nucleoside-diphosphate kinase: ndk.

Reaction sequence 2:
1) IMP => Xanthosine 5'-phosphate. IMP + NAD+ + H2O <=> Xanthosine 5'-phosphate + NADH + H+ (R01130, EC 1.1.1.205). Catalysed by IMP dehydrogenase: BTG_20840.
2) Xanthosine 5'-phosphate => GMP. ATP + Xanthosine 5'-phosphate + Ammonia <=> AMP + Diphosphate + GMP (R01230, EC 6.3.5.2). Catalysed by GMP synthase (glutamine-hydrolysing): guaA (BTG_19610). Alternatively: ATP + Xanthosine 5'-phosphate + L-Glutamine + H2O <=> AMP + Diphosphate + GMP + L-Glutamate (R01231, EC 6.3.5.2). Catalysed by GMP synthase (glutamine-hydrolysing): guaA.
3) GMP <=> GDP. ATP + GMP <=> ADP + GDP (R00332, EC 2.7.4.8). Catalysed by guanylate kinase: gmk (BTG_30425).
4) GDP <=> GTP. ATP + GDP <=> ADP + GTP (R00330, EC 2.7.4.6). Catalysed by nucleoside-diphosphate kinase: ndk.

Reaction sequence 3:
1) UMP <=> UDP. ATP + UMP <=> ADP + UDP (R00158, EC 2.7.4.22). Catalysed by uridylate kinase: pyrH (BTG_00125), pyrH (BTG_11745).
2) UDP <=> UTP. ATP + UDP <=> ADP + UTP (R00156, EC 2.7.4.6). Catalysed by nucleoside-diphosphate kinase: ndk.
3) UTP => CTP. ATP + UTP + Ammonia <=> ADP + Orthophosphate + CTP (R00571, EC 6.3.4.2). Catalysed by CTP synthase: pyrG (BTG_21690). Alternatively: ATP + UTP + L-Glutamine + H2O <=> ADP + Orthophosphate + CTP + L-Glutamate (R00573, EC 6.3.4.2). Catalysed by CTP synthase: pyrG.
4) CTP <=> CDP. ATP + CDP <=> ADP + CTP (R00570, EC 2.7.4.6). Catalysed by nucleoside-diphosphate kinase: ndk.

Reaction sequence 4:
1) IMP => N6-(1,2-Dicarboxyethyl)-AMP. GTP + IMP + L-Aspartate <=> GDP + Orthophosphate + N6-(1,2-Dicarboxyethyl)-AMP (R01135, EC 6.3.4.4). Catalysed by adenylosuccinate synthase: BTG_20985.
2) N6-(1,2-Dicarboxyethyl)-AMP => AMP. N6-(1,2-Dicarboxyethyl)-AMP <=> Fumarate + AMP (R01083, EC 4.3.2.2). Catalysed by adenylosuccinate lyase: BTG_19485.
3) AMP <=> ADP. ATP + AMP <=> 2 ADP (R00127, EC 2.7.4.3). Catalysed by adenylate kinase: adk (BTG_20245).
4) ADP <=> ATP. ATP + NDP <=> ADP + Nucleoside triphosphate (R00331, EC 2.7.4.6). Catalysed by nucleoside-diphosphate kinase: ndk.

Reaction sequence 5 (genes listed for only part of it):
1) UDP <=> dUDP. Reaction R02018 (BTG_13975, nrdF), as in step 7 of reaction sequence 1.
2) dUDP <=> dUTP. Reaction R02331 (ndk), as in step 8 of reaction sequence 1.
3) dUTP => dUMP. Reaction R02100. No gene is listed for this step.
4) dUMP => dTMP. dUMP + 5,10-Methylenetetrahydrofolate <=> Dihydrofolate + dTMP (R02101, EC 2.1.1.45). Catalysed by thymidylate synthase: thyA (BTG_08930).
5) dTMP => dTDP. ATP + dTMP <=> ADP + dTDP (R02094, EC 2.7.4.9). Catalysed by dTMP kinase: tmk (BTG_20755).
6) dTDP <=> dTTP. ATP + dTDP <=> ADP + dTTP (R02093, EC 2.7.4.6). Catalysed by nucleoside-diphosphate kinase: ndk.

Reaction sequence 6 (genes listed for only part of it):
1) AMP => IMP. Reaction R00181. No gene is listed for this step.
2) IMP => Inosine. IMP + H2O <=> Inosine + Orthophosphate (R01126, EC 3.1.3.5). Catalysed by 5'-nucleotidase: BTG_23960; 5'-nucleotidase / UDP-sugar diphosphatase: BTG_03605.
3) From the substrate of step 1: AMP => Adenosine. AMP + H2O <=> Adenosine + Orthophosphate (R00183, EC 3.1.3.5). Catalysed by 5'-nucleotidase: BTG_23960; 5'-nucleotidase / UDP-sugar diphosphatase: BTG_03605.
4) Adenosine => Inosine. Adenosine + H2O <=> Inosine + Ammonia (R01560, EC 3.5.4.4). Catalysed by purine-nucleoside/S-methyl-5'-thioadenosine phosphorylase / adenosine deaminase: BTG_30265.
5) Inosine <=> Hypoxanthine. Inosine + Orthophosphate <=> Hypoxanthine + alpha-D-Ribose 1-phosphate (R01863, EC 2.4.2.1). Catalysed by purine-nucleoside phosphorylase: BTG_28975; purine-nucleoside phosphorylase: deoD (BTG_13425); purine-nucleoside/S-methyl-5'-thioadenosine phosphorylase / adenosine deaminase: BTG_30265.
6) Hypoxanthine => Xanthine. Reaction R01768 or R01769. No gene is listed for this step.
7) Xanthine => Urate. Reaction R02103 or R02107. No gene is listed for this step.

Reaction sequence 7 (genes listed for only part of it):
1) GMP => Guanosine. GMP + H2O <=> Guanosine + Orthophosphate (R01227, EC 3.1.3.5). Catalysed by 5'-nucleotidase: BTG_23960; 5'-nucleotidase / UDP-sugar diphosphatase: BTG_03605.
2) Guanosine <=> Guanine. Guanosine + Orthophosphate <=> Guanine + alpha-D-Ribose 1-phosphate (R02147, EC 2.4.2.1). Catalysed by purine-nucleoside phosphorylase: BTG_28975; purine-nucleoside phosphorylase: deoD; purine-nucleoside/S-methyl-5'-thioadenosine phosphorylase / adenosine deaminase: BTG_30265.
3) Guanine => Xanthine. Reaction R01676. No gene is listed for this step.
4) Xanthine => Urate. Reaction R02103 or R02107. No gene is listed for this step.

Further reactions:
* Adenine <=> AMP. AMP + Diphosphate <=> Adenine + 5-Phospho-alpha-D-ribose 1-diphosphate (R00190, EC 2.4.2.7). Catalysed by adenine phosphoribosyltransferase: BTG_27030.
* Adenine => Hypoxanthine. Adenine + H2O <=> Hypoxanthine + Ammonia (R01244, EC 3.5.4.2). Catalysed by adenine deaminase: BTG_04290.
* Hypoxanthine => IMP. IMP + Diphosphate <=> Hypoxanthine + 5-Phospho-alpha-D-ribose 1-diphosphate (R01132, EC 2.4.2.8). Catalysed by hypoxanthine phosphoribosyltransferase: BTG_20585, BTG_24720.
* GMP => IMP. IMP + Ammonia + NADP+ <=> GMP + NADPH + H+ (R01134, EC 1.7.1.7). Catalysed by GMP reductase: BTG_21105.
* Deoxyguanosine => dGMP. ATP + Deoxyguanosine <=> ADP + dGMP (R01967, EC 2.7.1.113). Catalysed by deoxyguanosine kinase: BTG_20805.
* dGMP => Deoxyguanosine. dGMP + H2O <=> Deoxyguanosine + Orthophosphate (R01968, EC 3.1.3.5). Catalysed by 5'-nucleotidase: BTG_23960; 5'-nucleotidase / UDP-sugar diphosphatase: BTG_03605.
* Deoxyguanosine <=> Guanine. Deoxyguanosine + Orthophosphate <=> Guanine + 2-Deoxy-D-ribose 1-phosphate (R01969, EC 2.4.2.1). Catalysed by purine-nucleoside phosphorylase: BTG_28975; purine-nucleoside phosphorylase: deoD.
* Guanine => GMP. GMP + Diphosphate <=> Guanine + 5-Phospho-alpha-D-ribose 1-diphosphate (R01229, EC 2.4.2.22, 2.4.2.8). Catalysed by hypoxanthine phosphoribosyltransferase: BTG_20585, BTG_24720; xanthine phosphoribosyltransferase: BTG_12900.
* dGMP <=> dGDP. ATP + dGMP <=> ADP + dGDP (R02090, EC 2.7.4.8). Catalysed by guanylate kinase: gmk.
* Uracil => UMP. UMP + Diphosphate <=> Uracil + 5-Phospho-alpha-D-ribose 1-diphosphate (R00966, EC 2.4.2.9). Catalysed by uracil phosphoribosyltransferase: upp (BTG_21820); pyrimidine operon attenuation protein / uracil phosphoribosyltransferase: BTG_30315.
* UMP => Uridine. UMP + H2O <=> Uridine + Orthophosphate (R00963, EC 3.1.3.5). Catalysed by 5'-nucleotidase: BTG_23960; 5'-nucleotidase / UDP-sugar diphosphatase: BTG_03605.
* Uridine => UMP. ATP + Uridine <=> ADP + UMP (R00964, EC 2.7.1.48). Catalysed by uridine kinase: BTG_03455, BTG_04090, BTG_04375, BTG_06975, BTG_27170.
* Uridine => UMP. GTP + Uridine <=> GDP + UMP (R00968, EC 2.7.1.48). Catalysed by uridine kinase: BTG_03455, BTG_04090, BTG_04375, BTG_06975, BTG_27170.
* Uridine <=> Uracil. Uridine + Orthophosphate <=> Uracil + alpha-D-Ribose 1-phosphate (R01876, EC 2.4.2.2). Catalysed by pyrimidine-nucleoside phosphorylase: BTG_11330, BTG_28980.
* CMP => Cytidine. CMP + H2O <=> Cytidine + Orthophosphate (R00511, EC 3.1.3.5). Catalysed by 5'-nucleotidase: BTG_23960; 5'-nucleotidase / UDP-sugar diphosphatase: BTG_03605.
* Cytidine => CMP. ATP + Cytidine <=> ADP + CMP (R00513, EC 2.7.1.48). Catalysed by uridine kinase: BTG_03455, BTG_04090, BTG_04375, BTG_06975, BTG_27170.
* CMP <=> CDP. ATP + CMP <=> ADP + CDP (R00512, EC 2.7.4.25). Catalysed by CMP/dCMP kinase: cmk (BTG_13255).
* Cytidine => CMP. GTP + Cytidine <=> GDP + CMP (R00517, EC 2.7.1.48). Catalysed by uridine kinase: BTG_03455, BTG_04090, BTG_04375, BTG_06975, BTG_27170.
* Cytidine => Uridine. Cytidine + H2O <=> Uridine + Ammonia (R01878, EC 3.5.4.5). Catalysed by cytidine deaminase: BTG_11325, BTG_27630.
* Cytidine <=> Cytosine. Cytidine + Orthophosphate <=> Cytosine + alpha-D-Ribose 1-phosphate (R02296, EC 2.4.2.2). Catalysed by pyrimidine-nucleoside phosphorylase: BTG_11330, BTG_28980.
* dCMP => dUMP. dCMP + H2O <=> dUMP + Ammonia (R01663, EC 3.5.4.12). Catalysed by dCMP deaminase: BTG_27445, BTG_27500.
* dUMP => dUDP. ATP + dUMP <=> ADP + dUDP (R02098, EC 2.7.4.9). Catalysed by dTMP kinase: tmk.
* dUMP => Deoxyuridine. dUMP + H2O <=> Deoxyuridine + Orthophosphate (R02102, EC 3.1.3.5). Catalysed by 5'-nucleotidase: BTG_23960; 5'-nucleotidase / UDP-sugar diphosphatase: BTG_03605.
* Deoxyuridine => dUMP. ATP + Deoxyuridine <=> ADP + dUMP (R02099, EC 2.7.1.21). Catalysed by thymidine kinase: BTG_21735.
* dCMP => Deoxycytidine. dCMP + H2O <=> Deoxycytidine + Orthophosphate (R01664, EC 3.1.3.5). Catalysed by 5'-nucleotidase: BTG_23960; 5'-nucleotidase / UDP-sugar diphosphatase: BTG_03605.
* Deoxycytidine => dCMP. ATP + Deoxycytidine <=> ADP + dCMP (R01666, EC 2.7.1.74). Catalysed by deoxyadenosine/deoxycytidine kinase: BTG_20810.
* dCMP <=> dCDP. ATP + dCMP <=> ADP + dCDP (R01665, EC 2.7.4.25). Catalysed by CMP/dCMP kinase: cmk.
* Deoxycytidine => Deoxyuridine. Deoxycytidine + H2O <=> Deoxyuridine + Ammonia (R02485, EC 3.5.4.5). Catalysed by cytidine deaminase: BTG_11325, BTG_27630.
* dCTP => dUTP. dCTP + H2O <=> dUTP + Ammonia (R02325, EC 3.5.4.13). Catalysed by dCTP deaminase: BTG_27460.
* dTMP => Thymidine. dTMP + H2O <=> Thymidine + Orthophosphate (R01569, EC 3.1.3.5). Catalysed by 5'-nucleotidase: BTG_23960; 5'-nucleotidase / UDP-sugar diphosphatase: BTG_03605.
* Thymidine => dTMP. ATP + Thymidine <=> ADP + dTMP (R01567, EC 2.7.1.21). Catalysed by thymidine kinase: BTG_21735.
* Thymidine <=> Thymine. Thymidine + Orthophosphate <=> Thymine + 2-Deoxy-D-ribose 1-phosphate (R01570, EC 2.4.2.2). Catalysed by pyrimidine-nucleoside phosphorylase: BTG_11330, BTG_28980.
* dTTP => dTMP. dTTP + H2O <=> dTMP + Diphosphate (R11323, EC 3.6.1.-). Catalysed by nucleoside triphosphate pyrophosphatase: BTG_26535.
* Inosine => Hypoxanthine. Inosine + H2O <=> Hypoxanthine + D-Ribose (R01770, EC 3.2.2.1). Catalysed by purine nucleosidase: BTG_01625, BTG_04035, BTG_04905, BTG_23065.
* Adenosine => Adenine. Adenosine + H2O <=> Adenine + D-Ribose (R01245, EC 3.2.2.1). Catalysed by purine nucleosidase: BTG_01625, BTG_04035, BTG_04905, BTG_23065.
* Adenosine <=> Adenine. Adenosine + Orthophosphate <=> Adenine + alpha-D-Ribose 1-phosphate (R01561, EC 2.4.2.1). Catalysed by purine-nucleoside phosphorylase: BTG_28975; purine-nucleoside phosphorylase: deoD; purine-nucleoside/S-methyl-5'-thioadenosine phosphorylase / adenosine deaminase: BTG_30265.
* Xanthine => Xanthosine 5'-phosphate. Xanthosine 5'-phosphate + Diphosphate <=> Xanthine + 5-Phospho-alpha-D-ribose 1-diphosphate (R02142, EC 2.4.2.22, 2.4.2.8). Catalysed by hypoxanthine phosphoribosyltransferase: BTG_20585, BTG_24720; xanthine phosphoribosyltransferase: BTG_12900.
* Xanthosine 5'-phosphate => Xanthosine. Xanthosine 5'-phosphate + H2O <=> Xanthosine + Orthophosphate (R02719, EC 3.1.3.5). Catalysed by 5'-nucleotidase: BTG_23960; 5'-nucleotidase / UDP-sugar diphosphatase: BTG_03605.
* Xanthosine => Xanthine. Xanthosine + H2O <=> Xanthine + D-Ribose (R02143, EC 3.2.2.1). Catalysed by purine nucleosidase: BTG_01625, BTG_04035, BTG_04905, BTG_23065.
* Xanthosine <=> Xanthine. Xanthosine + Orthophosphate <=> Xanthine + alpha-D-Ribose 1-phosphate (R02297, EC 2.4.2.1). Catalysed by purine-nucleoside phosphorylase: BTG_28975; purine-nucleoside phosphorylase: deoD.
* ATP => dATP. ATP + Formate <=> dATP + CO2 + H2O (R11634, EC 1.1.98.6). Catalysed by ribonucleoside-triphosphate reductase (formate): BTG_01335.
* GTP => dGTP. GTP + Formate <=> dGTP + CO2 + H2O (R11633, EC 1.1.98.6). Catalysed by ribonucleoside-triphosphate reductase (formate): BTG_01335.
* UTP => UMP. UTP + H2O <=> UMP + Diphosphate (R00662, EC 3.6.1.-). Catalysed by nucleoside triphosphate pyrophosphatase: BTG_26535.
* UTP => dUTP. UTP + Formate <=> dUTP + CO2 + H2O (R11635, EC 1.1.98.6). Catalysed by ribonucleoside-triphosphate reductase (formate): BTG_01335.
* CTP => CMP. CTP + H2O <=> CMP + Diphosphate (R00515, EC 3.6.1.-). Catalysed by nucleoside triphosphate pyrophosphatase: BTG_26535.
* CTP => dCTP. CTP + Formate <=> dCTP + CO2 + H2O (R11636, EC 1.1.98.6). Catalysed by ribonucleoside-triphosphate reductase (formate): BTG_01335.
* Guanosine => Guanine. Guanosine + H2O <=> Guanine + D-Ribose (R01677, EC 3.2.2.1). Catalysed by purine nucleosidase: BTG_01625, BTG_04035, BTG_04905, BTG_23065.
* XTP => Xanthosine 5'-phosphate. XTP + H2O <=> Xanthosine 5'-phosphate + Diphosphate (R02720, EC 3.6.1.66). Catalysed by XTP/dITP diphosphohydrolase: BTG_26415.
* dIDP <=> dITP. ATP + dIDP <=> ADP + dITP (R03530, EC 2.7.4.6). Catalysed by nucleoside-diphosphate kinase: ndk.
* dITP => 2'-Deoxyinosine 5'-phosphate. dITP + H2O <=> 2'-Deoxyinosine 5'-phosphate + Diphosphate (R03531, EC 3.6.1.66). Catalysed by XTP/dITP diphosphohydrolase: BTG_26415.
* 2'-Deoxyinosine 5'-phosphate => Deoxyinosine. 2'-Deoxyinosine 5'-phosphate + H2O <=> Deoxyinosine + Orthophosphate (R12958, EC 3.1.3.5). Catalysed by 5'-nucleotidase: BTG_23960; 5'-nucleotidase / UDP-sugar diphosphatase: BTG_03605.
* Deoxyinosine <=> Hypoxanthine. Deoxyinosine + Orthophosphate <=> Hypoxanthine + 2-Deoxy-D-ribose 1-phosphate (R02748, EC 2.4.2.1). Catalysed by purine-nucleoside phosphorylase: BTG_28975; purine-nucleoside phosphorylase: deoD.
* XTP => XDP. XTP + H2O <=> XDP + Orthophosphate (R12589, EC 3.6.1.73). Catalysed by inosine/xanthosine triphosphatase: BTG_25375.
* ITP => IDP. ITP + H2O <=> IDP + Orthophosphate (R00719, EC 3.6.1.73). Catalysed by inosine/xanthosine triphosphatase: BTG_25375.
* IDP <=> ITP. ATP + IDP <=> ADP + ITP (R00722, EC 2.7.4.6). Catalysed by nucleoside-diphosphate kinase: ndk.
* dAMP <=> dADP. ATP + dAMP <=> ADP + dADP (R01547, EC 2.7.4.3). Catalysed by adenylate kinase: adk.
* dAMP => Deoxyadenosine. dAMP + H2O <=> Deoxyadenosine + Orthophosphate (R02088, EC 3.1.3.5). Catalysed by 5'-nucleotidase: BTG_23960; 5'-nucleotidase / UDP-sugar diphosphatase: BTG_03605.
* Deoxyadenosine => dAMP. ATP + Deoxyadenosine <=> ADP + dAMP (R02089, EC 2.7.1.76). Catalysed by deoxyadenosine/deoxycytidine kinase: BTG_20810.
* Deoxyadenosine <=> Adenine. Deoxyadenosine + Orthophosphate <=> Adenine + 2-Deoxy-D-ribose 1-phosphate (R02557, EC 2.4.2.1). Catalysed by purine-nucleoside phosphorylase: BTG_28975; purine-nucleoside phosphorylase: deoD.

This pathway is Nucleotide metabolism - Bacillus thuringiensis HD-771.
KEGG pathway bti01232
Class: Pathway map

Modules complete in this genome:
* Adenine ribonucleotide biosynthesis, IMP => ADP,ATP (M00049)
* Guanine ribonucleotide biosynthesis, IMP => GDP,GTP (M00050)
* Pyrimidine ribonucleotide biosynthesis, UMP => UDP/UTP,CDP/CTP (M00052)
* Deoxyribonucleotide biosynthesis, ADP/GDP/CDP/UDP => dATP/dGTP/dCTP/dUTP (M00053)
